Silicibacter_pomeroyi_DSS-3_SEED_model (yw595/SEED): Glycolysis and Gluconeogenesis
Organism: Ruegeria pomeroyi
6 reactions and 8 genes.

1. 2-Phospho-D-glycerate 2,3-phosphomutase (rxn01106), EC 5.4.2.4
   2-Phospho-D-glycerate ⇌ 3-Phosphoglycerate  (cytosol)
   Genes: peg.4252

2. ATP:3-phospho-D-glycerate 1-phosphotransferase (rxn01100), EC 2.7.2.3
   ATP + H+ + 3-Phosphoglycerate ⇌ ADP + 1,3-Bisphospho-D-glycerate  (cytosol)
   Genes: peg.2807

3. D-Glyceraldehyde-3-phosphate:NAD+ oxidoreductase(phosphorylating) (rxn00781), EC 1.2.1.13
   NAD + Phosphate + Glyceraldehyde3-phosphate ⇌ NADH + 1,3-Bisphospho-D-glycerate  (cytosol)
   Genes: (peg.2770) or (peg.3964) or (peg.606) or (peg.807)

4. D-Glyceraldehyde-3-phosphate:NADP+ oxidoreductase(phosphorylating) (rxn00782), EC 1.2.1.12
   NADPH + 1,3-Bisphospho-D-glycerate → NADP + Phosphate + Glyceraldehyde3-phosphate  (cytosol)
   Genes: (peg.2770) or (peg.606)

5. 2-Phospho-D-glycerate hydro-lyase (rxn00459), EC 4.2.1.11
   2-Phospho-D-glycerate ⇌ H2O + Phosphoenolpyruvate  (cytosol)
   Genes: peg.2865

6. D-Fructose-1,6-bisphosphate 1-phosphohydrolase (rxn00549), EC 3.1.3.11
   H2O + D-fructose-1,6-bisphosphate → Phosphate + H+ + D-fructose-6-phosphate  (cytosol)
   Genes: peg.2140